# De Novo Triacylglycerol Biosynthesis TG(10:0/i-22:0/a-17:0) (SMP0159050, PW160719)

Organism: Bos taurus
Category: Metabolite Pathway / Metabolic
Propagated by homology from SMP0032366

## Summary
A triglyceride (TG, triacylglycerol, TAG, or triacylglyceride) is an ester derived from glycerol and three fatty acids. Triglycerides are the main constituents of body fat in humans and other animals, as well as vegetable fat. They are also present in the blood to enable the bidirectional transference of adipose fat and blood glucose from the liver, and are a major component of human skin oils. (Wikipedia) De novo biosynthesis of triglycerides is also known as the phosphatidic acid pathway, and it is mainly associated with the liver and adipose tissue. All membrane-localized enzymes are coloured dark green in the image. First, dihydroxyacetone phosphate (or glycerone phosphate) from glycolysis is used by the cytosolic enzyme glycerol-3-phosphate dehydrogenase [NAD(+)] to synthesize sn-glycerol 3-phosphate. Second, the mitochondrial outer membrane enzyme glycerol-3-phosphate acyltransferase esterifies an acyl-group to the sn-1 position of sn-glycerol 3-phosphate to form 1-acyl-sn-glycerol 3-phosphate (lysophosphatidic acid or LPA). The next three steps are localized to the endoplasmic reticulum membrane. The enzyme 1-acyl-sn-glycerol-3-phosphate acyltransferase converts LPA into phosphatidic acid (1,2-diacyl-sn-glycerol 3-phosphate) by esterifying an acyl-group to the sn-2 position of the glycerol backbone. Next, magnesium-dependent phosphatidate phosphatase catalyzes the conversion of phosphatidic acid into diacylglycerol. Last, the enzyme diacylglycerol O-acyltransferase synthesizes triacylglycerol from diacylglycerol and a fatty acyl-CoA.

## Reactions among these elements
1. Dihydroxyacetone phosphate + NADH => Glycerol 3-phosphate + NAD; enzyme: Glycerol-3-phosphate dehydrogenase [NAD(+)], cytoplasmic (GPD1)
2. Decanoyl-CoA + Glycerol 3-phosphate => Coenzyme A + LysoPA(10:0/0:0); enzyme: Glycerol-3-phosphate acyltransferase (GNPAT), glycerol-3-phosphate acyltransferase
3. LysoPA(10:0/0:0) + Isodocosanoyl-CoA => Coenzyme A + PA(10:0/i-22:0); enzyme: 1-Acyl-sn-glycerol-3-phosphate acyltransferase (AGPAT1)
4. PA(10:0/i-22:0) + Water => DG(10:0/i-22:0/0:0) + Phosphate; enzyme: Phosphatidate phosphatase
5. DG(10:0/i-22:0/0:0) + Anteisoheptadecanoyl-CoA => TG(10:0/i-22:0/a-17:0) + Coenzyme A; enzyme: Diacylglycerol O-acyltransferase

## Proteins
Glycerol-3-phosphate dehydrogenase [NAD(+)], cytoplasmic (GPD1, Q5EA88)

## Metabolites
Anteisoheptadecanoyl-CoA; Coenzyme A; Decanoyl-CoA; DG(10:0/i-22:0/0:0); Dihydroxyacetone phosphate; Glycerol 3-phosphate; Hydrogen Ion; Isodocosanoyl-CoA; LysoPA(10:0/0:0); NAD; NADH; PA(10:0/i-22:0); Phosphate; TG(10:0/i-22:0/a-17:0); Water

## References
PMID 16305752, PMID 16276094, PMID 11860120, PMID 19393038, PMID 11827942, PMID 12077321